1367477.3 (emmamglass/ProbioticsAndWomensHealth): Thiamine metabolism
Organism: Bacillus infantis NRRL B-14911
11 reactions and 16 genes.
The model file names no subsystems; reactions are grouped by the subsystem or pathway that their identifiers have in BiGG, VMH, KEGG or MetaCyc, so a group may be only a fragment of its pathway.
The model names genes by KEGG entries, such as bif:N288_13075. These are probably homologs, not this organism's own genes.

1. Hydroxyethylthiazole Kinase (rxn31983_c), EC 2.7.1.50
   4-Methyl-5--2-hydroxyethyl-thiazole + ATP <=> 4-Methyl-5--2-phosphoethyl-thiazole + ADP + H+  (cytosol)
   Genes: bif:N288_13075

2. Tmp-Ppase (rxn29006_c), EC 2.5.1.3
   H+ + 4-Methyl-5--2-phosphoethyl-thiazole + 4-Amino-2-methyl-5-diphosphomethylpyrimidine <=> PPi + Thiamine phosphate  (cytosol)
   Genes: bif:N288_13065

3. Rxnqt-4191.D (rxn33098_c), EC 3.1.3.-, 3.1.3.100, 3.1.3.2
   Thiamine phosphate + H2O => Thiamin + Phosphate + H+  (cytosol)
   Genes: ntm:BTDUT50_00175 or bif:N288_25580 or bif:N288_09440 or llm:llmg_1854 or psuu:Psuf_007680 or bif:N288_16270

4. Thiamine Pyrophosphokinase (rxn32226_c), EC 2.7.6.2
   ATP + Thiamin <=> AMP + TPP + H+  (cytosol)
   Genes: bif:N288_09450

5. Thiamin Diphosphate Phosphohydrolase (rxn31790_c), EC 3.6.1.15
   H2O + TPP <=> Phosphate + H+ + Thiamine phosphate  (cytosol)
   Genes: bif:N288_09440 or psuu:Psuf_007680 or bif:N288_16270 or gym:GYMC10_4490

6. ATP:thiamine phosphotransferase (rxn01538_c), EC 2.7.1.89
   ADP + Thiamine phosphate => ATP + Thiamin  (cytosol)
   Genes: lej:ETW24_20410

7. 2-(2-carboxy-4-methylthiazol-5-yl)ethyl phosphate isomerase (rxn16823_c), EC 5.3.99.10
   (2R,5Z)-4-methyl-5-[2-(phosphonatooxy)ethylidene]-2,5-dihydro-1,3-thiazole-2-carboxylate => 2-(2-Carboxy-4-methylthiazol-5-yl)ethyl phosphate  (cytosol)
   Genes: bif:N288_03125

8. 1-Deoxy-D-Xylulose-5-Phosphate Synthase (rxn27845_c), EC 2.2.1.7
   Pyruvate + H+ + Glyceraldehyde3-phosphate => 1-deoxy-D-xylulose5-phosphate + CO2  (cytosol)
   Genes: bif:N288_17805

9. Hydroxymethylpyrimidine Kinase (Phosphorylating) (rxn28046_c), EC 2.7.1.49
   Toxopyrimidine + ATP <=> ADP + H+ + 4-Amino-5-phosphomethyl-2-methylpyrimidine  (cytosol)
   Genes: bif:N288_13070

10. Hydroxymethylpyrimidine Phosphokinase (rxn28109_c), EC 2.7.4.7
   4-Amino-5-phosphomethyl-2-methylpyrimidine + ATP <=> 4-Amino-2-methyl-5-diphosphomethylpyrimidine + ADP  (cytosol)
   Genes: bif:N288_13070

11. glycine oxidase (rxn07295_c), EC 1.4.3.19
   Glycine => Iminoglycine + 2 H+  (cytosol)
   Genes: vhl:BME96_15100 or bif:N288_03130

Genes: bif:N288_13075, ntm:BTDUT50_00175, bif:N288_25580, bif:N288_09440, llm:llmg_1854, psuu:Psuf_007680, bif:N288_16270, lej:ETW24_20410, bif:N288_03125, bif:N288_17805, gym:GYMC10_4490, bif:N288_13070, vhl:BME96_15100, bif:N288_03130, bif:N288_09450, bif:N288_13065